One subsystem of Lactobacillus reuteri strain 107e (Tjmoutinho/Lactobacillus), a genome-scale metabolic model of Limosilactobacillus reuteri: 4 reactions and 5 genes.
The model file names no subsystems; reactions are grouped by the subsystem or pathway that their identifiers have in BiGG, VMH, KEGG or MetaCyc, so a group may be only a fragment of its pathway.

1. Palmitoyl-CoA:retinol O-acyltransferase, EC 2.3.1.76
   Palmitoyl-CoA + Retinol ⇌ CoA + Retinol palmitate  (cytosol)
   Genes: 1598_._336_._peg_._995

2. Acyl-CoA:retinol O-acyltransferase, EC 2.3.1.76
   Retinol + Acyl-CoA ⇌ CoA + H+ + Retinyl ester  (cytosol)
   Genes: 1598_._336_._peg_._995

3. Retinol:NAD+ oxidoreductase, EC 1.1.1.1, 1.1.1.105
   NAD + Retinol ⇌ NADH + H+ + Retinal  (cytosol)
   Genes: 1598_._336_._peg_._421 or 1598_._336_._peg_._468 or 1598_._336_._peg_._675 or 1598_._336_._peg_._725

4. Palmitoyl-CoA:retinol O-acyltransferase, EC 2.3.1.76
   Palmitoyl-CoA + 11-cis-Retinol ⇌ CoA + 11-cis-Retinyl palmitate  (cytosol)
   Genes: 1598_._336_._peg_._995

Subsystem: Retinol metabolism